One subsystem of MegaModel for ASV00177;seqs=186095;samples=840 from 1 members (ModelSEED/MicrobiomeNotebooks), a genome-scale metabolic model of an organism or community that the file does not name: 12 reactions and 11 genes.
The model file names no subsystems; reactions are grouped by the subsystem or pathway that their identifiers have in BiGG, VMH, KEGG or MetaCyc, so a group may be only a fragment of its pathway.

1. alkaline phosphatase (Dihydroneopterin), EC 3.1.3.1
   7,8-dihydroneopterin 3-triphosphate(4-) + 3 H2O => Dihydroneopterin + 2 H+ + 3 phosphate  (cytosol)
   Genes: ADH68_RS03670 or ADH68_RS01130

2. Meso-diaminopimelate D-dehydrogenase, EC 1.4.1.16
   meso-2,6-Diaminoheptanedioate + H2O + NADP+ <=> L-2-Amino-6-oxopimelate + H+ + NADPH + Ammonium  (cytosol)
   Genes: ADH68_RS11000

3. dihydrofolate reductase, EC 1.5.1.3
   7,8-Dihydrofolate + NADP+ <=> Folate + NADPH  (cytosol)
   Genes: ADH68_RS05800

4. 5-Formethyltetrahydrofolate Cyclo-Ligase, EC 6.3.3.2
   5-formyltetrahydrofolate(2-) + ATP => 5,10-Methenyltetrahydrofolate + ADP + phosphate  (cytosol)
   Genes: ADH68_RS03190

5. Methenyltetrahydrofolate Cyclohydrolase, EC 3.5.4.9
   H2O + 5,10-Methenyltetrahydrofolate <=> 10-Formyltetrahydrofolate + H+  (cytosol)
   Genes: ADH68_RS11860 and ADH68_RS11860

6. Folylpolyglutamate Synthetase (10Fthf), EC 6.3.2.17
   10-Formyltetrahydrofolate + ATP + 4 L-glutamate => 10-formyltetrahydrofolate-[Glu](5) + ADP + 3 H2O + H+ + phosphate  (cytosol)
   Genes: ADH68_RS03280 and ADH68_RS03280

7. formyltetrahydrofolate deformylase, EC 3.5.1.10
   10-Formyltetrahydrofolate + H2O => Formate + H+ + 5,6,7,8-Tetrahydrofolate  (cytosol)
   Genes: ADH68_RS13010

8. TetrahydrofolateL-glutamate gamma-ligase (ADP-forming), EC 6.3.2.17
   ATP + L-glutamate + 5,6,7,8-Tetrahydrofolate => Tetrahydrofolyl-[Glu](2) + ADP + H+ + phosphate  (cytosol)
   Genes: ADH68_RS03280 and ADH68_RS03280

9. Methylenetetrahydrofolate Dehydrogenase (NADP), EC 1.5.1.5
   5,10-Methylenetetrahydrofolate + NADP+ <=> 5,10-Methenyltetrahydrofolate + NADPH  (cytosol)
   Genes: ADH68_RS11860 and ADH68_RS11860

10. 2-amino-4-hydroxy-6-hydroxymethyldihydropteridine diphosphokinase, EC 2.7.6.3
   2-Amino-4-hydroxy-6-hydroxymethyl-7,8-dihydropteridine + ATP => 2-Amino-4-hydroxy-6-hydroxymethyl-7,8-dihydropteridine diphosphate + AMP + H+  (cytosol)
   Genes: ADH68_RS07705

11. dihydropteroate synthase, EC 2.5.1.15
   2-Amino-4-hydroxy-6-hydroxymethyl-7,8-dihydropteridine diphosphate + 4-Aminobenzoate => Dihydropteroate + Diphosphate  (cytosol)
   Genes: ADH68_RS10925

12. methylenetetrahydrofolate reductase NADPH2, EC 1.5.1.20
   5-Methyltetrahydrofolate + NADP+ <=> 2 H+ + 5,10-Methylenetetrahydrofolate + NADPH  (cytosol)
   Genes: ADH68_RS10595

Subsystem: Folate Metabolism